One subsystem of AGORA 1.03 Barnesiella intestinihominis YIT 11860, a genome-scale metabolic model of Barnesiella intestinihominis YIT 11860: 11 reactions and 11 genes.

1. 3-deoxy-D-arabino-heptulosonate 7-phosphate synthetase, EC 2.5.1.54
   D-Erythrose 4-phosphate + H2O + Phosphoenolpyruvate -> 2-Dehydro-3-deoxy-D-arabino-heptonate 7-phosphate + phosphate  (cytosol)
   Genes: g.27473.CDS.1207 and unknown genes

2. 3-dehydroquinate synthase, EC 4.2.3.4
   2-Dehydro-3-deoxy-D-arabino-heptonate 7-phosphate -> 3-Dehydroquinate + phosphate  (cytosol)
   Genes: g.27473.CDS.570

3. 3-dehydroquinate dehydratase, irreversible, EC 4.2.1.10
   3-Dehydroquinate -> 3-Dehydroshikimate + H2O  (cytosol)
   Genes: g.27473.CDS.2069

4. shikimate dehydrogenase, EC 1.1.1.25, 1.1.1.282
   3-Dehydroshikimate + H+ + NADPH <-> NADP+ + Shikimate  (cytosol)
   Genes: g.27473.CDS.1167

5. shikimate kinase, EC 2.7.1.71
   ATP + Shikimate -> ADP + H+ + Shikimate 5-phosphate  (cytosol)
   Genes: 742726.3.peg.2945

6. 3-phosphoshikimate 1-carboxyvinyltransferase, EC 2.5.1.19
   Phosphoenolpyruvate + Shikimate 5-phosphate <-> 5-O-(1-Carboxyvinyl)-3-phosphoshikimate + phosphate  (cytosol)
   Genes: 742726.3.peg.774

7. chorismate synthase, EC 4.2.3.5
   5-O-(1-Carboxyvinyl)-3-phosphoshikimate -> chorismate + phosphate  (cytosol)
   Genes: 742726.3.peg.639

8. chorismate mutase, EC 5.4.99.5
   chorismate -> Prephenate  (cytosol)
   Genes: 742726.3.peg.1384

9. L-arogenate:2-oxoglutarate aminotransferase
   L-Arogenate + Oxaloacetate <-> L-aspartate(1-) + Prephenate  (cytosol)
   Genes: 742726.3.peg.1385

10. prephenate dehydratase, EC 4.2.1.51, 4.2.1.91
   H+ + Prephenate -> CO2 + H2O + keto-phenylpyruvate  (cytosol)
   Genes: 742726.3.peg.1386

11. Phenylalanine Transaminase, EC 2.6.1.1, 2.6.1.5, 2.6.1.57
   2-Oxoglutarate + L-phenylalanine <-> L-glutamate(1-) + keto-phenylpyruvate  (cytosol)
   Genes: 742726.3.peg.2011

Genes: 742726.3.peg.1384, 742726.3.peg.639, g.27473.CDS.1207, g.27473.CDS.570, g.27473.CDS.2069, 742726.3.peg.1385, 742726.3.peg.2011, 742726.3.peg.1386, 742726.3.peg.774, g.27473.CDS.1167, 742726.3.peg.2945

Subsystem: Phenylalanine metabolism